Steroid metabolism in Pseudomonas aeruginosa AH16
Subsystem of AGORA2 Pseudomonas aeruginosa AH16, a genome-scale metabolic model of Pseudomonas aeruginosa AH16, version 2.01. It holds 6 reactions and 18 genes.
Reactions are grouped by the subsystem they have in other AGORA2 strains.

- 5alpha-Cholestan-3-one + NADP+ <-> 4-Cholesten-3-one + H+ + NADPH in the cytoplasm. 5alpha-cholestan-3-one:NADP+ delta7-oxidoreductase, encoded by WP_003113313.1.
- 25(S)-trihydroxycoprostanoyl-CoA + NAD+ <-> 3a,7a-Dihydroxy-5b-24-oxocholestanoyl-CoA + H+ + NADH in the cytoplasm. 3alpha,7alpha,24-trihydroxy-5beta-cholestanoyl-CoA oxidoreductase (NAD), encoded by WP_016851769.1 or WP_003100061.1 or B223_RS0116065 or WP_003140029.1 or B223_RS0114105 or B223_RS0101450 or B223_RS0113255 or WP_003123194.1 or B223_RS0117445 or B223_RS0121790 or WP_019416309.1.
- H2O + cholesterol ester <-> R total 2 position + cholesterol + H+ in the cytoplasm. cholesterol ester acylhydrolase, encoded by WP_003082649.1.
- Ergosterol + NADP+ <-> Ergosta-5,7,22,24,(28)-tetraen-3beta-ol + H+ + NADPH in the cytoplasm. ergosterol:NADP+ D24(241)-oxidoreductase, encoded by WP_003134756.1 or WP_012761372.1.
- 20-hydroxycholesterol + H+ + NADPH + O2 -> 17Alpha,20Alpha-Dihydroxycholesterol + H2O + NADP+ in the cytoplasm. 20Alpha-Hydroxycholesterol, Hydrogen-Donor:Oxygen Oxidoreductase (17-Alpha-Hydroxylating) (EC 1.14.99.9), encoded by WP_000136268.1. KEGG R04853.
- 3beta-hydroxyandrost-5-en-17-one 3-sulfate(1-) + H2O -> 3beta-hydroxyandrost-5-en-17-one + H+ + sulfate in the cytoplasm. Steryl-Sulfatase (EC 3.1.6.2), encoded by WP_016852307.1 or B223_RS0108820. KEGG R03404; MetaNetX MNXR104605.

Genes: WP_003113313.1, WP_016851769.1, WP_003100061.1, B223_RS0116065, WP_003140029.1, B223_RS0114105, B223_RS0101450, B223_RS0113255, WP_003123194.1, B223_RS0117445, B223_RS0121790, WP_019416309.1, WP_003082649.1, WP_003134756.1, WP_012761372.1, WP_000136268.1, WP_016852307.1, B223_RS0108820